Phospholipid Biosynthesis CL(15:0/15:1(9Z)/20:1(11Z)/20:1(13Z)) (PW760967)

Organism: Escherichia coli
Category: Metabolic

Summary:
Phospholipids are membrane components in E. coli. The major phospholipids of E. coli are phosphatidylethanolamine, phosphatidylglycerol and cardiolipin. All phospholipids contain sn-glycerol-3-phosphate esterified with fatty acids at the sn-1 and sn-2 positions. The reaction starts from a glycerone phosphate (dihydroxyacetone phosphate) produced in glycolysis. The glycerone phosphate is transformed to a sn-glycerol 3-phosphate (glycerol 3 phosphate) by NADPH driven glycerol-3-phosphate dehydrogenase. Sn-glycerol 3-phosphate is transformed to a 1-acyl-sn-glycerol 3-phosphate(1-oleyl-2-lyso-phosphatidate , 1-palmitoylglycerol 3-phosphate , 1-stearoyl-sn-glycerol 3-phosphate). This can be achieve by a sn-glycerol-3-phosphate 1-0-acyltransferase that interacts either with a long-chain acyl-CoA or with an acyl-[acp]. The 1-acyl-sn-glycerol 3-phosphate is transformed into a 1,2-diacyl-sn-glycerol 3-phosphate through a 1-acylglycerol-3-phosphate O-acyltransferase. This compound is then converted into a CPD-diacylglycerol through a CTP (phosphatidate cytididyltransferase. CPD-diacylglycerol can be transformed either to a L-1-phosphatidylserine or a L-1-phosphatidylglycerol-phosphate through a phosphatidylserine synthase or a phosphatidylglycerophosphate synthase respectively. The L-1-phosphatidylserine transforms into L-1-phosphatidylethanolamine through a phosphatidylserine decarboxylase, o the other hand L-1-phosphatidylglycerol-phosphate gets transformed into a L-1-phosphatidyl-glycerol through a phosphatidylglycerophosphatase. These 2 products combines produce a cardiolipin and a ethanolamine. The L-1 phosphatidyl-glycerol can also interact with cardiolipin synthase resulting in a glycerol and a cardiolipin.

References:
PMID 26443744